One subsystem of yeast_7 (Fxe/biomodels), a genome-scale metabolic model of Saccharomyces cerevisiae S288C: 1076 reactions and 212 genes (part 4 of 6).
The model file names no subsystems; reactions are grouped by the subsystem or pathway that their identifiers have in BiGG, VMH, KEGG or MetaCyc, so a group may be only a fragment of its pathway.

reaction | equation | compartment | EC | gene rule | PMID
2-dehydro-3-deoxy-D-arabino-heptonate7-phohsphate transport | 7-phospho-2-dehydro-3-deoxy-D-arabino-heptonic acid [cytoplasm] ⇌ 7-phospho-2-dehydro-3-deoxy-D-arabino-heptonic acid [mitochondrion] | several | - | - | -
diglyceride (1-16:0, 2-16:1) transport, mitochondrial membrane-cytoplasm | diglyceride (1-16:0, 2-16:1) [mitochondrial membrane] ⇌ diglyceride (1-16:0, 2-16:1) [cytoplasm] | several | - | - | -
diglyceride (1-16:0, 2-16:1) transport, cytoplasm-lipid particle | diglyceride (1-16:0, 2-16:1) [cytoplasm] ⇌ diglyceride (1-16:0, 2-16:1) [lipid particle] | several | - | - | -
diglyceride (1-16:0, 2-16:1) transport, nucleus-cytoplasm | diglyceride (1-16:0, 2-16:1) [nucleus] ⇌ diglyceride (1-16:0, 2-16:1) [cytoplasm] | several | - | - | -
diglyceride (1-16:0, 2-16:1) transport, cytoplasm-ER membrane | diglyceride (1-16:0, 2-16:1) [cytoplasm] ⇌ diglyceride (1-16:0, 2-16:1) [endoplasmic reticulum membrane] | several | - | - | -
1-phosphatidyl-1D-myo-inositol 3,5-bisphosphate (1-18:1, 2-18:1) transport, vacuolar membrane-cytoplasm | 1-phosphatidyl-1D-myo-inositol 3,5-bisphosphate (1-18:1, 2-18:1) [vacuolar membrane] ⇌ 1-phosphatidyl-1D-myo-inositol 3,5-bisphosphate (1-18:1, 2-18:1) [cytoplasm] | several | - | - | -
palmitoleoyl-CoA transport, cytoplasm-mitochondrial membrane | palmitoleoyl-CoA [cytoplasm] ⇌ palmitoleoyl-CoA [mitochondrial membrane] | several | - | - | -
oleoyl-CoA transport, cytoplasm-mitochondrial membrane | oleoyl-CoA [cytoplasm] ⇌ oleoyl-CoA [mitochondrial membrane] | several | - | - | -
diglyceride (1-18:0, 2-16:1) transport, mitochondrial membrane-cytoplasm | diglyceride (1-18:0, 2-16:1) [mitochondrial membrane] ⇌ diglyceride (1-18:0, 2-16:1) [cytoplasm] | several | - | - | -
diglyceride (1-18:0, 2-16:1) transport, cytoplasm-lipid particle | diglyceride (1-18:0, 2-16:1) [cytoplasm] ⇌ diglyceride (1-18:0, 2-16:1) [lipid particle] | several | - | - | -
diglyceride (1-18:0, 2-16:1) transport, cytoplasm-ER membrane | diglyceride (1-18:0, 2-16:1) [cytoplasm] ⇌ diglyceride (1-18:0, 2-16:1) [endoplasmic reticulum membrane] | several | - | - | -
diglyceride (1-18:0, 2-16:1) transport, nucleus-cytoplasm | diglyceride (1-18:0, 2-16:1) [nucleus] ⇌ diglyceride (1-18:0, 2-16:1) [cytoplasm] | several | - | - | -
1-phosphatidyl-1D-myo-inositol 3,5-bisphosphate (1-18:0, 2-18:1) transport, vacuolar membrane-cytoplasm | 1-phosphatidyl-1D-myo-inositol 3,5-bisphosphate (1-18:0, 2-18:1) [vacuolar membrane] ⇌ 1-phosphatidyl-1D-myo-inositol 3,5-bisphosphate (1-18:0, 2-18:1) [cytoplasm] | several | - | - | -
oleoyl-CoA transport, cytoplasm-lipid particle | oleoyl-CoA [cytoplasm] ⇌ oleoyl-CoA [lipid particle] | several | - | - | -
NADP(+) transport, cytoplasm-lipid particle | NADP(+) [cytoplasm] ⇌ NADP(+) [lipid particle] | several | - | - | -
AMP transport, cytoplasm-lipid particle | AMP [cytoplasm] ⇌ AMP [lipid particle] | several | - | - | -
diphosphate transport, cytoplasm-lipid particle | diphosphate [cytoplasm] ⇌ diphosphate [lipid particle] | several | - | - | -
inositol hexakisphosphate transport | myo-inositol hexakisphosphate [cytoplasm] ⇌ myo-inositol hexakisphosphate [nucleus] | several | - | - | -
hypoxanthine transport | hypoxanthine [extracellular] ⇌ hypoxanthine [cytoplasm] | several | - | - | -
hydroxymethylglutaryl-CoA transport | 3-hydroxy-3-methylglutaryl-CoA [cytoplasm] ⇌ 3-hydroxy-3-methylglutaryl-CoA [mitochondrion] | several | - | - | -
indole-3-acetate transport | indole-3-acetate [cytoplasm] ⇌ indole-3-acetate [mitochondrion] | several | - | - | -
indole-3-acetaldehyde transport | indol-3-ylacetaldehyde [cytoplasm] ⇌ indol-3-ylacetaldehyde [extracellular] | several | - | - | -
indole-3-acetaldehyde transport | indol-3-ylacetaldehyde [cytoplasm] ⇌ indol-3-ylacetaldehyde [mitochondrion] | several | - | - | -
MIPC transport | mannosylinositol phosphorylceramide A (C26) [Golgi] ⇌ mannosylinositol phosphorylceramide A (C26) [endoplasmic reticulum] | several | - | - | -
MIPC transport | mannosylinositol phosphorylceramide B (C26) [Golgi] ⇌ mannosylinositol phosphorylceramide B (C26) [endoplasmic reticulum] | several | - | - | -
MIPC transport | mannosylinositol phosphorylceramide D (C26) [Golgi] ⇌ mannosylinositol phosphorylceramide D (C26) [endoplasmic reticulum] | several | - | - | -
L-sorbitol transport | L-glucitol [extracellular] ⇌ L-glucitol [cytoplasm] | several | - | - | -
1-phosphatidyl-1D-myo-inositol 3-phosphate (1-18:1, 2-16:1) transport, vacuolar membrane-ER membrane | 1-phosphatidyl-1D-myo-inositol 3-phosphate (1-18:1, 2-16:1) [vacuolar membrane] ⇌ 1-phosphatidyl-1D-myo-inositol 3-phosphate (1-18:1, 2-16:1) [endoplasmic reticulum membrane] | several | - | - | -
CO2 transport | CO2 [cytoplasm] ⇌ CO2 [mitochondrion] | several | - | - | -
CO2 transport | CO2 [nucleus] ⇌ CO2 [cytoplasm] | several | - | - | -
CO2 transport | CO2 [cytoplasm] ⇌ CO2 [peroxisome] | several | - | - | -
CO2 transport | CO2 [cytoplasm] ⇌ CO2 [endoplasmic reticulum] | several | - | - | -
coenzyme A transport | CoA [cytoplasm] ⇌ CoA [endoplasmic reticulum] | several | - | - | -
zymosterol transport | zymosterol [extracellular] ⇌ zymosterol [cell envelope] | several | - | PDR11 or AUS1 | -
zymosterol transport | zymosterol [cell envelope] ⇌ zymosterol [cytoplasm] | several | - | - | -
zymosterol transport, cytoplasm-ER membrane | zymosterol [cytoplasm] ⇌ zymosterol [endoplasmic reticulum membrane] | several | - | - | -
zymosterol transport, ER membrane-lipid particle | zymosterol [endoplasmic reticulum membrane] ⇌ zymosterol [lipid particle] | several | - | - | -
thiamine transport | H+ [extracellular] + thiamine [extracellular] → H+ [cytoplasm] + thiamine [cytoplasm] | several | - | THI7 or NRT1 or THI72 | -
UDPgalactose transport | UDP-D-galactose [cytoplasm] → UDP-D-galactose [Golgi] | several | - | HUT1 | -
uracil transport | H+ [extracellular] + uracil [extracellular] → H+ [cytoplasm] + uracil [cytoplasm] | several | - | FUR4 | -
urea transport | 2 H+ [extracellular] + urea [extracellular] ⇌ 2 H+ [cytoplasm] + urea [cytoplasm] | several | - | DUR3 | -
uridine transport | H+ [extracellular] + uridine [extracellular] → H+ [cytoplasm] + uridine [cytoplasm] | several | - | FUI1 | -
UTP transport | FMN [mitochondrion] + H+ [cytoplasm] + UMP [mitochondrion] + UTP [cytoplasm] → FMN [cytoplasm] + H+ [mitochondrion] + UMP [cytoplasm] + UTP [mitochondrion] | several | - | RIM2 | -
UMP transport | UMP [cytoplasm] ⇌ UMP [nucleus] | several | - | - | -
UTP/UMP antiport | 2 H+ [cytoplasm] + UMP [mitochondrion] + UTP [cytoplasm] → 2 H+ [mitochondrion] + UMP [cytoplasm] + UTP [mitochondrion] | several | - | RIM2 | -
water diffusion | H2O [extracellular] ⇌ H2O [cytoplasm] | several | - | AQY2 or AQY1 | -
glycerol transport, lipid particle-cytoplasm | glycerol [lipid particle] ⇌ glycerol [cytoplasm] | several | - | - | -
glycerol transport via channel | glycerol [cytoplasm] → glycerol [extracellular] | several | - | FPS1 | -
glycerol transport | glycerol [extracellular] + H+ [extracellular] → glycerol [cytoplasm] + H+ [cytoplasm] | several | - | STL1 or GUP1 or GUP2 | -
H2O transport, cytoplasm-lipid particle | H2O [cytoplasm] ⇌ H2O [lipid particle] | several | - | - | -
phosphatidyl-L-serine (1-16:0, 2-16:1) transport, ER membrane-vacuolar membrane | phosphatidyl-L-serine (1-16:0, 2-16:1) [endoplasmic reticulum membrane] ⇌ phosphatidyl-L-serine (1-16:0, 2-16:1) [vacuolar membrane] | several | - | - | -
phosphatidyl-L-serine (1-18:0, 2-16:1) transport, ER membrane-vacuolar membrane | phosphatidyl-L-serine (1-18:0, 2-16:1) [endoplasmic reticulum membrane] ⇌ phosphatidyl-L-serine (1-18:0, 2-16:1) [vacuolar membrane] | several | - | - | -
phosphatidyl-L-serine (1-16:1, 2-16:1) transport, ER membrane-vacuolar membrane | phosphatidyl-L-serine (1-16:1, 2-16:1) [endoplasmic reticulum membrane] ⇌ phosphatidyl-L-serine (1-16:1, 2-16:1) [vacuolar membrane] | several | - | - | -
phosphatidyl-L-serine (1-16:0, 2-18:1) transport, ER membrane-vacuolar membrane | phosphatidyl-L-serine (1-16:0, 2-18:1) [endoplasmic reticulum membrane] ⇌ phosphatidyl-L-serine (1-16:0, 2-18:1) [vacuolar membrane] | several | - | - | -
phosphatidyl-L-serine (1-18:1, 2-16:1) transport, ER membrane-vacuolar membrane | phosphatidyl-L-serine (1-18:1, 2-16:1) [endoplasmic reticulum membrane] ⇌ phosphatidyl-L-serine (1-18:1, 2-16:1) [vacuolar membrane] | several | - | - | -
3-methylbutanal transport | 3-methylbutanal [cytoplasm] ⇌ 3-methylbutanal [mitochondrion] | several | - | - | -
ADP transport, cytoplasm-Golgi membrane | ADP [cytoplasm] ⇌ ADP [Golgi membrane] | several | - | - | -
ATP transport, cytoplasm-Golgi membrane | ATP [cytoplasm] ⇌ ATP [Golgi membrane] | several | - | - | -
phosphate transport, cytoplasm-Golgi membrane | phosphate [cytoplasm] ⇌ phosphate [Golgi membrane] | several | - | - | -
H2O transport, cytoplasm-Golgi membrane | H2O [cytoplasm] ⇌ H2O [Golgi membrane] | several | - | - | -
1-phosphatidyl-1D-myo-inositol 4,5-bisphosphate (1-16:0, 2-16:1) transport, cell envelope-ER membrane | 1-phosphatidyl-1D-myo-inositol 4,5-bisphosphate (1-16:0, 2-16:1) [cell envelope] ⇌ 1-phosphatidyl-1D-myo-inositol 4,5-bisphosphate (1-16:0, 2-16:1) [endoplasmic reticulum membrane] | several | - | - | -
1-phosphatidyl-1D-myo-inositol 4,5-bisphosphate (1-18:0, 2-16:1) transport, cell envelope-ER membrane | 1-phosphatidyl-1D-myo-inositol 4,5-bisphosphate (1-18:0, 2-16:1) [cell envelope] ⇌ 1-phosphatidyl-1D-myo-inositol 4,5-bisphosphate (1-18:0, 2-16:1) [endoplasmic reticulum membrane] | several | - | - | -
tetracosanoyl-CoA transport, lipid particle-cytoplasm | tetracosanoyl-CoA [lipid particle] ⇌ tetracosanoyl-CoA [cytoplasm] | several | - | - | -
tetracosanoyl-CoA transport, cytoplasm-ER membrane | tetracosanoyl-CoA [cytoplasm] ⇌ tetracosanoyl-CoA [endoplasmic reticulum membrane] | several | - | - | -
tetracosanoyl-CoA transport | tetracosanoyl-CoA [cytoplasm] ⇌ tetracosanoyl-CoA [endoplasmic reticulum] | several | - | - | -
tetracosanoyl-CoA transport, cell envelope-cytoplasm | tetracosanoyl-CoA [cell envelope] ⇌ tetracosanoyl-CoA [cytoplasm] | several | - | - | -
fatty acyl-CoA transport via ABC system (C24:0) | ATP [cytoplasm] + H2O [cytoplasm] + tetracosanoyl-CoA [cytoplasm] → ADP [cytoplasm] + H+ [cytoplasm] + tetracosanoyl-CoA [peroxisome] + phosphate [cytoplasm] | several | - | PXA2 and PXA1 | -
docosanoyl-CoA transport, lipid particle-cytoplasm | docosanoyl-CoA [lipid particle] ⇌ docosanoyl-CoA [cytoplasm] | several | - | - | -
docosanoyl-CoA transport, cytoplasm-ER membrane | docosanoyl-CoA [cytoplasm] ⇌ docosanoyl-CoA [endoplasmic reticulum membrane] | several | - | - | -
fatty acyl-CoA transport via ABC system (C22:0) | ATP [cytoplasm] + docosanoyl-CoA [cytoplasm] + H2O [cytoplasm] → ADP [cytoplasm] + docosanoyl-CoA [peroxisome] + H+ [cytoplasm] + phosphate [cytoplasm] | several | - | PXA2 and PXA1 | -
docosanoyl-CoA transport, cell envelope-cytoplasm | docosanoyl-CoA [cell envelope] ⇌ docosanoyl-CoA [cytoplasm] | several | - | - | -
L-arabinitol transport | L-arabinitol [extracellular] ⇌ L-arabinitol [cytoplasm] | several | - | - | -
L-arabinoase transport | L-arabinose [extracellular] ⇌ L-arabinose [cytoplasm] | several | - | - | -
L-alanine transport | L-alanine [mitochondrion] → L-alanine [cytoplasm] | several | - | - | -
L-alanine transport | L-alanine [extracellular] + H+ [extracellular] ⇌ L-alanine [cytoplasm] + H+ [cytoplasm] | several | - | BAP2 or AGP1 or BAP3 or GAP1 or TAT2 or PUT4 or DIP5 | -
zymosteryl palmitoleate transport, ER membrane-lipid particle | zymosteryl palmitoleate [endoplasmic reticulum membrane] ⇌ zymosteryl palmitoleate [lipid particle] | several | - | - | -
ceramide transport | ceramide-4 (C26) [Golgi] ⇌ ceramide-4 (C26) [endoplasmic reticulum] | several | - | - | -
episteryl oleate transport, ER membrane-lipid particle | episteryl oleate [endoplasmic reticulum membrane] ⇌ episteryl oleate [lipid particle] | several | - | - | -
thiamine diphosphate transport | TDP [cytoplasm] → TDP [mitochondrion] | several | - | TPC1 | -
sulfite transport | sulphite [cytoplasm] → sulphite [extracellular] | several | - | SSU1 | -
sulfate uniport | sulphate [extracellular] → sulphate [cytoplasm] | several | - | SUL1 or SUL2 | -
L-sorbose transport | L-sorbose [extracellular] ⇌ L-sorbose [cytoplasm] | several | - | - | -
fecosteryl palmitoleate transport, ER membrane-lipid particle | fecosteryl palmitoleate [endoplasmic reticulum membrane] ⇌ fecosteryl palmitoleate [lipid particle] | several | - | - | -
1-phosphatidyl-1D-myo-inositol 3-phosphate (1-18:1, 2-18:1) transport, vacuolar membrane-Golgi membrane | 1-phosphatidyl-1D-myo-inositol 3-phosphate (1-18:1, 2-18:1) [vacuolar membrane] ⇌ 1-phosphatidyl-1D-myo-inositol 3-phosphate (1-18:1, 2-18:1) [Golgi membrane] | several | - | - | -
1-phosphatidyl-1D-myo-inositol 3,5-bisphosphate (1-16:0, 2-16:1) transport, vacuolar membrane-cell envelope | 1-phosphatidyl-1D-myo-inositol 3,5-bisphosphate (1-16:0, 2-16:1) [vacuolar membrane] ⇌ 1-phosphatidyl-1D-myo-inositol 3,5-bisphosphate (1-16:0, 2-16:1) [cell envelope] | several | - | - | -
phosphate transport, ER-ER membrane | phosphate [endoplasmic reticulum] → phosphate [endoplasmic reticulum membrane] | several | - | - | -
1-phosphatidyl-1D-myo-inositol 3-phosphate (1-16:0, 2-16:1) transport, vacuolar membrane-Golgi membrane | 1-phosphatidyl-1D-myo-inositol 3-phosphate (1-16:0, 2-16:1) [vacuolar membrane] ⇌ 1-phosphatidyl-1D-myo-inositol 3-phosphate (1-16:0, 2-16:1) [Golgi membrane] | several | - | - | -
1-phosphatidyl-1D-myo-inositol 3-phosphate (1-16:1, 2-16:1) transport, vacuolar membrane-Golgi membrane | 1-phosphatidyl-1D-myo-inositol 3-phosphate (1-16:1, 2-16:1) [vacuolar membrane] ⇌ 1-phosphatidyl-1D-myo-inositol 3-phosphate (1-16:1, 2-16:1) [Golgi membrane] | several | - | - | -
1-phosphatidyl-1D-myo-inositol 3-phosphate (1-18:0, 2-16:1) transport, vacuolar membrane-Golgi membrane | 1-phosphatidyl-1D-myo-inositol 3-phosphate (1-18:0, 2-16:1) [vacuolar membrane] ⇌ 1-phosphatidyl-1D-myo-inositol 3-phosphate (1-18:0, 2-16:1) [Golgi membrane] | several | - | - | -
1-phosphatidyl-1D-myo-inositol 3-phosphate (1-18:1, 2-16:1) transport, vacuolar membrane-Golgi membrane | 1-phosphatidyl-1D-myo-inositol 3-phosphate (1-18:1, 2-16:1) [vacuolar membrane] ⇌ 1-phosphatidyl-1D-myo-inositol 3-phosphate (1-18:1, 2-16:1) [Golgi membrane] | several | - | - | -
1-phosphatidyl-1D-myo-inositol 3-phosphate (1-16:0, 2-18:1) transport, vacuolar membrane-Golgi membrane | 1-phosphatidyl-1D-myo-inositol 3-phosphate (1-16:0, 2-18:1) [vacuolar membrane] ⇌ 1-phosphatidyl-1D-myo-inositol 3-phosphate (1-16:0, 2-18:1) [Golgi membrane] | several | - | - | -
1-phosphatidyl-1D-myo-inositol 3-phosphate (1-16:1, 2-18:1) transport, vacuolar membrane-Golgi membrane | 1-phosphatidyl-1D-myo-inositol 3-phosphate (1-16:1, 2-18:1) [vacuolar membrane] ⇌ 1-phosphatidyl-1D-myo-inositol 3-phosphate (1-16:1, 2-18:1) [Golgi membrane] | several | - | - | -
1-phosphatidyl-1D-myo-inositol 3-phosphate (1-18:0, 2-18:1) transport, vacuolar membrane-Golgi membrane | 1-phosphatidyl-1D-myo-inositol 3-phosphate (1-18:0, 2-18:1) [vacuolar membrane] ⇌ 1-phosphatidyl-1D-myo-inositol 3-phosphate (1-18:0, 2-18:1) [Golgi membrane] | several | - | - | -
protoporphyrinogen IX transport | protoporphyrinogen [cytoplasm] ⇌ protoporphyrinogen [mitochondrion] | several | - | - | -
PRPP transport | PRPP [cytoplasm] ⇌ PRPP [mitochondrion] | several | - | - | -
1-phosphatidyl-1D-myo-inositol 3,5-bisphosphate (1-16:1, 2-18:1) transport, vacuolar membrane-cytoplasm | 1-phosphatidyl-1D-myo-inositol 3,5-bisphosphate (1-16:1, 2-18:1) [vacuolar membrane] ⇌ 1-phosphatidyl-1D-myo-inositol 3,5-bisphosphate (1-16:1, 2-18:1) [cytoplasm] | several | - | - | -
1-phosphatidyl-1D-myo-inositol 4,5-bisphosphate (1-16:0, 2-16:1) transport, cell envelope-cytoplasm | 1-phosphatidyl-1D-myo-inositol 4,5-bisphosphate (1-16:0, 2-16:1) [cell envelope] ⇌ 1-phosphatidyl-1D-myo-inositol 4,5-bisphosphate (1-16:0, 2-16:1) [cytoplasm] | several | - | - | -
1-phosphatidyl-1D-myo-inositol 4,5-bisphosphate (1-16:0, 2-16:1) transport, nucleus-cytoplasm | 1-phosphatidyl-1D-myo-inositol 4,5-bisphosphate (1-16:0, 2-16:1) [nucleus] ⇌ 1-phosphatidyl-1D-myo-inositol 4,5-bisphosphate (1-16:0, 2-16:1) [cytoplasm] | several | - | - | -
phosphatidyl-L-serine (1-18:1, 2-16:1) transport, ER membrane-mitochondrial membrane | phosphatidyl-L-serine (1-18:1, 2-16:1) [endoplasmic reticulum membrane] ⇌ phosphatidyl-L-serine (1-18:1, 2-16:1) [mitochondrial membrane] | several | - | - | -
NADH dehydrogenase, cytosolic/mitochondrial | H+ [cytoplasm] + NADH [cytoplasm] + ubiquinone-6 [mitochondrion] → NAD [cytoplasm] + ubiquinol-6 [mitochondrion] | several | - | NDE2 or NDE1 | -
1,6-beta-glucan synthase | UDP-D-glucose [cytoplasm] → (1->6)-beta-D-glucan [cell envelope] + H+ [cytoplasm] + UDP [cytoplasm] | several | - | SKN1 or KRE6 | -
isoamyl alcohol transport | isoamylol [cytoplasm] ⇌ isoamylol [extracellular] | several | - | - | -
isoamyl alcohol transport | isoamylol [cytoplasm] ⇌ isoamylol [mitochondrion] | several | - | - | -
isobutyl alcohol transport | isobutanol [cytoplasm] ⇌ isobutanol [mitochondrion] | several | - | - | -
isobutyl alcohol transport | isobutanol [cytoplasm] ⇌ isobutanol [extracellular] | several | - | - | -
fecosteryl oleate transport, ER membrane-lipid particle | fecosteryl oleate [endoplasmic reticulum membrane] ⇌ fecosteryl oleate [lipid particle] | several | - | - | -
lanosteryl palmitoleate transport, ER membrane-lipid particle | lanosteryl palmitoleate [endoplasmic reticulum membrane] ⇌ lanosteryl palmitoleate [lipid particle] | several | - | - | -
ergosteryl palmitoleate transport, ER membrane-lipid particle | ergosteryl palmitoleate [endoplasmic reticulum membrane] ⇌ ergosteryl palmitoleate [lipid particle] | several | - | - | -
ergosteryl oleate transport, ER membrane-lipid particle | ergosteryl oleate [endoplasmic reticulum membrane] ⇌ ergosteryl oleate [lipid particle] | several | - | - | -
episteryl palmitoleate transport, ER membrane-lipid particle | episteryl palmitoleate [endoplasmic reticulum membrane] ⇌ episteryl palmitoleate [lipid particle] | several | - | - | -
xanthosine transport | xanthosine [extracellular] → xanthosine [cytoplasm] | several | - | - | -
xanthine transport | 9H-xanthine [extracellular] ⇌ 9H-xanthine [cytoplasm] | several | - | - | -
xylitol transport | xylitol [extracellular] ⇌ xylitol [cytoplasm] | several | - | - | -
pantothenate transport | H+ [extracellular] + (R)-pantothenate [extracellular] ⇌ H+ [cytoplasm] + (R)-pantothenate [cytoplasm] | several | - | FEN2 | -
phenethyl acetate transport | phenethyl acetate [cytoplasm] → phenethyl acetate [extracellular] | several | - | - | -
phosphate transport | H+ [extracellular] + phosphate [extracellular] ⇌ H+ [cytoplasm] + phosphate [cytoplasm] | several | - | PHO89 or PHO87 or PHO90 or PHO84 or PHO91 | -
ATP transport, cytoplasm-vacuolar membrane | ATP [cytoplasm] ⇌ ATP [vacuolar membrane] | several | - | - | -
AMP transport, cytoplasm-ER membrane | AMP [cytoplasm] ⇌ AMP [endoplasmic reticulum membrane] | several | - | - | -
CMP transport, cytoplasm-ER membrane | CMP [cytoplasm] ⇌ CMP [endoplasmic reticulum membrane] | several | - | - | -
CDP-choline transport, cytoplasm-ER membrane | CDP-choline [cytoplasm] ⇌ CDP-choline [endoplasmic reticulum membrane] | several | - | - | -
ATP transport, cytoplasm-ER membrane | ATP [cytoplasm] ⇌ ATP [endoplasmic reticulum membrane] | several | - | - | -
S-adenosyl-L-homocysteine transport, cytoplasm-ER membrane | S-adenosyl-L-homocysteine [cytoplasm] ⇌ S-adenosyl-L-homocysteine [endoplasmic reticulum membrane] | several | - | - | -
NADPH transport | NADPH [cytoplasm] ⇌ NADPH [endoplasmic reticulum] | several | - | - | -
NH3 transport | ammonium [cytoplasm] ⇌ ammonium [mitochondrion] | several | - | - | -
H2O transport, cytoplasm-vacuolar membrane | H2O [cytoplasm] ⇌ H2O [vacuolar membrane] | several | - | - | -
ceramide transport | ceramide-4 (C24) [Golgi] ⇌ ceramide-4 (C24) [endoplasmic reticulum] | several | - | - | -
ceramide transport | ceramide-1 (C26) [Golgi] ⇌ ceramide-1 (C26) [endoplasmic reticulum] | several | - | - | -
CDP transport | CDP [cytoplasm] ⇌ CDP [nucleus] | several | - | - | -
ceramide transport | ceramide-1 (C24) [Golgi] ⇌ ceramide-1 (C24) [endoplasmic reticulum] | several | - | - | -
ceramide transport | ceramide-2 (C24) [Golgi] ⇌ ceramide-2 (C24) [endoplasmic reticulum] | several | - | - | -
(R)-mevalonate transport | (R)-mevalonate [extracellular] ⇌ (R)-mevalonate [cytoplasm] | several | - | - | -
(R,R)-butanediol transport | (R,R)-2,3-butanediol [cytoplasm] ⇌ (R,R)-2,3-butanediol [extracellular] | several | - | - | -
2-methylbutyl transport | 2-methylbutyl acetate [cytoplasm] → 2-methylbutyl acetate [extracellular] | several | - | - | -
S-methylmethionine permease | H+ [extracellular] + S-methyl-L-methionine [extracellular] → H+ [cytoplasm] + S-methyl-L-methionine [cytoplasm] | several | - | MMP1 | -
S-adenosyl-L-methionine transport | S-adenosyl-L-methionine [extracellular] + H+ [extracellular] → S-adenosyl-L-methionine [cytoplasm] + H+ [cytoplasm] | several | - | SAM3 | -
S-adenosyl-L-methionine transport, cytoplasm-ER membrane | S-adenosyl-L-methionine [cytoplasm] ⇌ S-adenosyl-L-methionine [endoplasmic reticulum membrane] | several | - | - | -
S-adenosyl-L-methionine transport | S-adenosyl-L-methionine [cytoplasm] ⇌ S-adenosyl-L-methionine [mitochondrion] | several | - | PET8 | -
pyridoxine symport | H+ [extracellular] + pyridoxine [extracellular] ⇌ H+ [cytoplasm] + pyridoxine [cytoplasm] | several | - | TPN1 | -
sodium proton antiporter | H+ [extracellular] + sodium [cytoplasm] ⇌ H+ [cytoplasm] + sodium [extracellular] | several | - | NHA1 | -
1-phosphatidyl-1D-myo-inositol 3,5-bisphosphate (1-16:0, 2-18:1) transport, vacuolar membrane-cell envelope | 1-phosphatidyl-1D-myo-inositol 3,5-bisphosphate (1-16:0, 2-18:1) [vacuolar membrane] ⇌ 1-phosphatidyl-1D-myo-inositol 3,5-bisphosphate (1-16:0, 2-18:1) [cell envelope] | several | - | - | -
1-phosphatidyl-1D-myo-inositol 3,5-bisphosphate (1-18:0, 2-16:1) transport, vacuolar membrane-cell envelope | 1-phosphatidyl-1D-myo-inositol 3,5-bisphosphate (1-18:0, 2-16:1) [vacuolar membrane] ⇌ 1-phosphatidyl-1D-myo-inositol 3,5-bisphosphate (1-18:0, 2-16:1) [cell envelope] | several | - | - | -
H+ transport, mitochondrion-mitochondrial membrane | H+ [mitochondrion] ⇌ H+ [mitochondrial membrane] | several | - | - | -
1-phosphatidyl-1D-myo-inositol 3,5-bisphosphate (1-18:1, 2-18:1) transport, vacuolar membrane-cell envelope | 1-phosphatidyl-1D-myo-inositol 3,5-bisphosphate (1-18:1, 2-18:1) [vacuolar membrane] ⇌ 1-phosphatidyl-1D-myo-inositol 3,5-bisphosphate (1-18:1, 2-18:1) [cell envelope] | several | - | - | -
1-phosphatidyl-1D-myo-inositol 3,5-bisphosphate (1-18:0, 2-18:1) transport, vacuolar membrane-cell envelope | 1-phosphatidyl-1D-myo-inositol 3,5-bisphosphate (1-18:0, 2-18:1) [vacuolar membrane] ⇌ 1-phosphatidyl-1D-myo-inositol 3,5-bisphosphate (1-18:0, 2-18:1) [cell envelope] | several | - | - | -
1-phosphatidyl-1D-myo-inositol 3,5-bisphosphate (1-16:1, 2-18:1) transport, vacuolar membrane-cell envelope | 1-phosphatidyl-1D-myo-inositol 3,5-bisphosphate (1-16:1, 2-18:1) [vacuolar membrane] ⇌ 1-phosphatidyl-1D-myo-inositol 3,5-bisphosphate (1-16:1, 2-18:1) [cell envelope] | several | - | - | -
H+ transport, cytoplasm-cell envelope | H+ [cytoplasm] ⇌ H+ [cell envelope] | several | - | - | -
ADP transport, cytoplasm-cell envelope | ADP [cytoplasm] ⇌ ADP [cell envelope] | several | - | - | -
1-(sn-glycero-3-phospho)-1D-myo-inositol transport, cell envelope-cytoplasm | 1-(sn-glycero-3-phospho)-1D-myo-inositol [cell envelope] ⇌ 1-(sn-glycero-3-phospho)-1D-myo-inositol [cytoplasm] | several | - | - | -
glycero-3-phospho-1-inositol transport | 1-(sn-glycero-3-phospho)-1D-myo-inositol [extracellular] ⇌ 1-(sn-glycero-3-phospho)-1D-myo-inositol [cytoplasm] | several | - | GIT1 | -
phosphate transport, cytoplasm-cell envelope | phosphate [cytoplasm] ⇌ phosphate [cell envelope] | several | - | - | -
H2O transport, cytoplasm-cell envelope | H2O [cytoplasm] ⇌ H2O [cell envelope] | several | - | - | -
L-isoleucine transport | L-isoleucine [mitochondrion] → L-isoleucine [cytoplasm] | several | - | - | -
phosphatidylcholine (1-18:1, 2-18:1) transport, ER membrane-lipid particle | phosphatidylcholine (1-18:1, 2-18:1) [endoplasmic reticulum membrane] ⇌ phosphatidylcholine (1-18:1, 2-18:1) [lipid particle] | several | - | - | -
phosphatidylcholine (1-18:0, 2-18:1) transport, ER membrane-lipid particle | phosphatidylcholine (1-18:0, 2-18:1) [endoplasmic reticulum membrane] ⇌ phosphatidylcholine (1-18:0, 2-18:1) [lipid particle] | several | - | - | -
L-homoserine transport | L-homoserine [extracellular] ⇌ L-homoserine [cytoplasm] | several | - | - | -
14-demethyllanosterol transport | 14-demethyllanosterol [extracellular] ⇌ 14-demethyllanosterol [cytoplasm] | several | - | - | -
ergosta-5,7,22,24(28)-tetraen-3beta-ol transport | ergosta-5,7,22,24(28)-tetraen-3beta-ol [extracellular] ⇌ ergosta-5,7,22,24(28)-tetraen-3beta-ol [cytoplasm] | several | - | - | -
ergosta-5,6,22,24,(28)-tetraen-3beta-ol transport | ergosta-5,7,22,24(28)-tetraen-3beta-ol [cytoplasm] ⇌ ergosta-5,7,22,24(28)-tetraen-3beta-ol [endoplasmic reticulum] | several | - | - | -
phenylacetaldehyde transport | phenylacetaldehyde [cytoplasm] ⇌ phenylacetaldehyde [extracellular] | several | - | - | -
phenylacetaldehyde transport | phenylacetaldehyde [cytoplasm] ⇌ phenylacetaldehyde [mitochondrion] | several | - | - | -
phosphate transport | phosphate [cytoplasm] ⇌ phosphate [vacuole] | several | - | - | -
taurine transport | taurine [cytoplasm] ⇌ taurine [extracellular] | several | - | - | -
spermine transport | H+ [cytoplasm] + spermine [extracellular] ⇌ H+ [extracellular] + spermine [cytoplasm] | several | - | TPO2 or TPO1 or TPO4 or TPO3 | -
spermine transport | H+ [vacuole] + spermine [cytoplasm] ⇌ H+ [cytoplasm] + spermine [vacuole] | several | - | TPO2 or TPO1 or TPO4 or TPO3 | -
formate transport | formate [extracellular] ⇌ formate [cytoplasm] | several | - | - | -
formate transport | formate [mitochondrion] → formate [cytoplasm] | several | - | - | -
bicarbonate transport | bicarbonate [cytoplasm] ⇌ bicarbonate [nucleus] | several | - | - | -
ATP transport | ATP [cytoplasm] ⇌ ATP [endoplasmic reticulum] | several | - | - | -
ATP diffusion | ATP [cytoplasm] ⇌ ATP [nucleus] | several | - | - | -
V-ATPase, vacuole | ATP [cytoplasm] + H2O [cytoplasm] + H+ [cytoplasm] → ADP [cytoplasm] + 2 H+ [vacuole] + phosphate [cytoplasm] | several | - | VMA2 and VMA1 and VMA3 and VMA8 and VMA7 and VMA16 and VMA10 and VMA5 and VMA6 and VPH1 and VMA4 and VMA11 and VMA13 | -
V-ATPase, Golgi | ATP [cytoplasm] + H2O [cytoplasm] + H+ [cytoplasm] → ADP [cytoplasm] + 2 H+ [Golgi] + phosphate [cytoplasm] | several | - | VMA2 and VMA1 and VMA3 and VMA8 and VMA7 and VMA16 and VMA10 and VMA5 and VMA6 and STV1 and VMA4 and VMA11 and VMA13 | -
mannan transport | mannan [cytoplasm] ⇌ mannan [endoplasmic reticulum] | several | - | - | -
potassium transport | H+ [extracellular] + potassium [extracellular] ⇌ H+ [cytoplasm] + potassium [cytoplasm] | several | - | TRK1 | -
MIPC transport | mannosylinositol phosphorylceramide A (C24) [Golgi] ⇌ mannosylinositol phosphorylceramide A (C24) [endoplasmic reticulum] | several | - | - | -
methionine transport | L-methionine [mitochondrion] → L-methionine [cytoplasm] | several | - | - | -
diglyceride (1-18:1, 2-18:1) transport, nucleus-cytoplasm | diglyceride (1-18:1, 2-18:1) [nucleus] ⇌ diglyceride (1-18:1, 2-18:1) [cytoplasm] | several | - | - | -
diglyceride (1-18:1, 2-18:1) transport, cytoplasm-lipid particle | diglyceride (1-18:1, 2-18:1) [cytoplasm] ⇌ diglyceride (1-18:1, 2-18:1) [lipid particle] | several | - | - | -
diglyceride (1-18:1, 2-18:1) transport, cytoplasm-ER membrane | diglyceride (1-18:1, 2-18:1) [cytoplasm] ⇌ diglyceride (1-18:1, 2-18:1) [endoplasmic reticulum membrane] | several | - | - | -
phosphatidyl-L-serine (1-16:1, 2-18:1) transport, ER membrane-cell envelope | phosphatidyl-L-serine (1-16:1, 2-18:1) [endoplasmic reticulum membrane] ⇌ phosphatidyl-L-serine (1-16:1, 2-18:1) [cell envelope] | several | - | - | -
phosphatidyl-L-serine (1-18:0, 2-18:1) transport, ER membrane-cell envelope | phosphatidyl-L-serine (1-18:0, 2-18:1) [endoplasmic reticulum membrane] ⇌ phosphatidyl-L-serine (1-18:0, 2-18:1) [cell envelope] | several | - | - | -
phosphatidyl-L-serine (1-16:0, 2-16:1) transport, ER membrane-cell envelope | phosphatidyl-L-serine (1-16:0, 2-16:1) [endoplasmic reticulum membrane] ⇌ phosphatidyl-L-serine (1-16:0, 2-16:1) [cell envelope] | several | - | - | -
phosphatidyl-L-serine (1-18:1, 2-16:1) transport, ER membrane-cell envelope | phosphatidyl-L-serine (1-18:1, 2-16:1) [endoplasmic reticulum membrane] ⇌ phosphatidyl-L-serine (1-18:1, 2-16:1) [cell envelope] | several | - | - | -
phosphatidyl-L-serine (1-16:0, 2-18:1) transport, ER membrane-cell envelope | phosphatidyl-L-serine (1-16:0, 2-18:1) [endoplasmic reticulum membrane] ⇌ phosphatidyl-L-serine (1-16:0, 2-18:1) [cell envelope] | several | - | - | -
phosphatidyl-L-serine (1-16:1, 2-16:1) transport, ER membrane-cell envelope | phosphatidyl-L-serine (1-16:1, 2-16:1) [endoplasmic reticulum membrane] ⇌ phosphatidyl-L-serine (1-16:1, 2-16:1) [cell envelope] | several | - | - | -
phosphatidyl-L-serine (1-18:0, 2-16:1) transport, ER membrane-cell envelope | phosphatidyl-L-serine (1-18:0, 2-16:1) [endoplasmic reticulum membrane] ⇌ phosphatidyl-L-serine (1-18:0, 2-16:1) [cell envelope] | several | - | - | -
diphosphate transport, mitochondrion-mitochondrial membrane | diphosphate [mitochondrion] ⇌ diphosphate [mitochondrial membrane] | several | - | - | -
phosphate transport, mitochondrion-mitochondrial membrane | phosphate [mitochondrion] ⇌ phosphate [mitochondrial membrane] | several | - | - | -
1-phosphatidyl-1D-myo-inositol 4,5-bisphosphate (1-18:1, 2-18:1) transport, nucleus-cytoplasm | 1-phosphatidyl-1D-myo-inositol 4,5-bisphosphate (1-18:1, 2-18:1) [nucleus] ⇌ 1-phosphatidyl-1D-myo-inositol 4,5-bisphosphate (1-18:1, 2-18:1) [cytoplasm] | several | - | - | -
1-phosphatidyl-1D-myo-inositol 4,5-bisphosphate (1-18:1, 2-18:1) transport, cell envelope-cytoplasm | 1-phosphatidyl-1D-myo-inositol 4,5-bisphosphate (1-18:1, 2-18:1) [cell envelope] ⇌ 1-phosphatidyl-1D-myo-inositol 4,5-bisphosphate (1-18:1, 2-18:1) [cytoplasm] | several | - | - | -
1-phosphatidyl-1D-myo-inositol 4,5-bisphosphate (1-16:0, 2-18:1) transport, nucleus-cytoplasm | 1-phosphatidyl-1D-myo-inositol 4,5-bisphosphate (1-16:0, 2-18:1) [nucleus] ⇌ 1-phosphatidyl-1D-myo-inositol 4,5-bisphosphate (1-16:0, 2-18:1) [cytoplasm] | several | - | - | -
1-phosphatidyl-1D-myo-inositol 4,5-bisphosphate (1-16:0, 2-18:1) transport, cell envelope-cytoplasm | 1-phosphatidyl-1D-myo-inositol 4,5-bisphosphate (1-16:0, 2-18:1) [cell envelope] ⇌ 1-phosphatidyl-1D-myo-inositol 4,5-bisphosphate (1-16:0, 2-18:1) [cytoplasm] | several | - | - | -
1-phosphatidyl-1D-myo-inositol 4,5-bisphosphate (1-16:1, 2-18:1) transport, nucleus-cytoplasm | 1-phosphatidyl-1D-myo-inositol 4,5-bisphosphate (1-16:1, 2-18:1) [nucleus] ⇌ 1-phosphatidyl-1D-myo-inositol 4,5-bisphosphate (1-16:1, 2-18:1) [cytoplasm] | several | - | - | -
1-phosphatidyl-1D-myo-inositol 4,5-bisphosphate (1-16:1, 2-18:1) transport, cell envelope-cytoplasm | 1-phosphatidyl-1D-myo-inositol 4,5-bisphosphate (1-16:1, 2-18:1) [cell envelope] ⇌ 1-phosphatidyl-1D-myo-inositol 4,5-bisphosphate (1-16:1, 2-18:1) [cytoplasm] | several | - | - | -
1-phosphatidyl-1D-myo-inositol 4-phosphate (1-18:0, 2-18:1) transport, cell envelope-cytoplasm | 1-phosphatidyl-1D-myo-inositol 4-phosphate (1-18:0, 2-18:1) [cell envelope] ⇌ 1-phosphatidyl-1D-myo-inositol 4-phosphate (1-18:0, 2-18:1) [cytoplasm] | several | - | - | -
1-phosphatidyl-1D-myo-inositol 4-phosphate (1-18:1, 2-18:1) transport, cell envelope-cytoplasm | 1-phosphatidyl-1D-myo-inositol 4-phosphate (1-18:1, 2-18:1) [cell envelope] ⇌ 1-phosphatidyl-1D-myo-inositol 4-phosphate (1-18:1, 2-18:1) [cytoplasm] | several | - | - | -
TAG (1-16:1, 2-18:1, 3-18:1) transport, ER membrane-lipid particle | triglyceride (1-16:1, 2-18:1, 3-18:1) [endoplasmic reticulum membrane] ⇌ triglyceride (1-16:1, 2-18:1, 3-18:1) [lipid particle] | several | - | - | -
TAG (1-18:0, 2-18:1, 3-16:0) transport, ER membrane-lipid particle | triglyceride (1-18:0, 2-18:1, 3-16:0) [endoplasmic reticulum membrane] ⇌ triglyceride (1-18:0, 2-18:1, 3-16:0) [lipid particle] | several | - | - | -
L-erythro-4-hydroxyglutamate transport | erythro-4-hydroxy-L-glutamic acid [cytoplasm] ⇌ erythro-4-hydroxy-L-glutamic acid [peroxisome] | several | - | - | -
L-erythro-4-hydroxyglutamate transport | erythro-4-hydroxy-L-glutamic acid [cytoplasm] ⇌ erythro-4-hydroxy-L-glutamic acid [mitochondrion] | several | - | - | -
L-carnitine transport | (R)-carnitine [mitochondrion] → (R)-carnitine [cytoplasm] | several | - | - | -
3-carboxy-4-methyl-2-oxopentanoate transport | (2S)-2-isopropyl-3-oxosuccinate [cytoplasm] ⇌ (2S)-2-isopropyl-3-oxosuccinate [mitochondrion] | several | - | - | -
coenzyme A: cytoplasm to LP | CoA [cytoplasm] ⇌ CoA [lipid particle] | several | - | - | -
proton leak | H+ [cytoplasm] → H+ [mitochondrion] | several | - | - | -
oxidized glutathione uniport | glutathione disulfide [extracellular] → glutathione disulfide [cytoplasm] | several | - | - | -
carbon dioxide transport, cytoplasm-Golgi membrane | CO2 [cytoplasm] ⇌ CO2 [Golgi membrane] | several | - | - | -
2-phenylethanol transport | 2-phenylethanol [mitochondrion] ⇌ 2-phenylethanol [cytoplasm] | several | - | - | -
2-phenylethanol transport | 2-phenylethanol [extracellular] ⇌ 2-phenylethanol [cytoplasm] | several | - | - | -

Subsystem: Transport